One subsystem of Recon3D (esig626/Metabolic_Networks), a genome-scale metabolic model of Homo sapiens: 2851 reactions and 317 genes (part 9 of 17).

reaction | equation | compartment | EC | gene rule | PMID
Resistance-Nodulation-Cell Division (Rnd) Tcdb:2.A.60.1.5 | Bicarbonate [cytosol] + Arachidonate [extracellular space] + S-Glutathionyl-Ethacrynic-Acid [cytosol] → Bicarbonate [extracellular space] + Arachidonate [cytosol] + S-Glutathionyl-Ethacrynic-Acid [extracellular space] | several | - | SLCO1B1 | 11076396, 14579113
Resistance-Nodulation-Cell Division (Rnd) Tcdb:2.A.60.1.5 | Bicarbonate [cytosol] + Leukotriene C4 [extracellular space] + Glutathionyl-Leuc4 [cytosol] → Bicarbonate [extracellular space] + Leukotriene C4 [cytosol] + Glutathionyl-Leuc4 [extracellular space] | several | - | SLCO1B1 | 11076396, 14579113
Organic Anion Transporter 5 Utilized Transport | Leukotriene C4 [extracellular space] ⇌ Leukotriene C4 [cytosol] | several | - | SLC22A10 | 11023036, 12739169, 12856180, 12883891, 1554704, 18021224, 4553030, 793184, 8725559, 8781017
Resistance-Nodulation-Cell Division (Rnd) Tcdb:2.A.60.1.5 | Bicarbonate [cytosol] + Leukotriene C4 [extracellular space] + 1-(S-Glutathionyl)-2,4-Dinitrobenzene [cytosol] → Bicarbonate [extracellular space] + Leukotriene C4 [cytosol] + 1-(S-Glutathionyl)-2,4-Dinitrobenzene [extracellular space] | several | - | SLCO1B1 | 11076396, 14579113
Resistance-Nodulation-Cell Division (Rnd) Tcdb:2.A.60.1.5 | Bicarbonate [cytosol] + Leukotriene C4 [extracellular space] + S-Glutathionyl-Ethacrynic-Acid [cytosol] → Bicarbonate [extracellular space] + Leukotriene C4 [cytosol] + S-Glutathionyl-Ethacrynic-Acid [extracellular space] | several | - | SLCO1B1 | 11076396, 14579113
Resistance-Nodulation-Cell Division (Rnd) Tcdb:2.A.60.1.5 | Bicarbonate [cytosol] + Estrone 3-Sulfate [extracellular space] + 1-(S-Glutathionyl)-2,4-Dinitrobenzene [cytosol] → Bicarbonate [extracellular space] + Estrone 3-Sulfate [cytosol] + 1-(S-Glutathionyl)-2,4-Dinitrobenzene [extracellular space] | several | - | SLCO1B1 | 11076396, 14579113
Resistance-Nodulation-Cell Division (Rnd) Tcdb:2.A.60.1.5 | Bicarbonate [cytosol] + Estrone 3-Sulfate [extracellular space] + S-Glutathionyl-Ethacrynic-Acid [cytosol] → Bicarbonate [extracellular space] + Estrone 3-Sulfate [cytosol] + S-Glutathionyl-Ethacrynic-Acid [extracellular space] | several | - | SLCO1B1 | 11076396, 14579113
Resistance-Nodulation-Cell Division (Rnd) Tcdb:2.A.60.1.5 | Bicarbonate [cytosol] + 3Beta-Hydroxyandrost-5-En-17-One 3-Sulfate [extracellular space] + 1-(S-Glutathionyl)-2,4-Dinitrobenzene [cytosol] → Bicarbonate [extracellular space] + 3Beta-Hydroxyandrost-5-En-17-One 3-Sulfate [cytosol] + 1-(S-Glutathionyl)-2,4-Dinitrobenzene [extracellular space] | several | - | SLCO1B1 | 11076396, 14579113
Resistance-Nodulation-Cell Division (Rnd) Tcdb:2.A.60.1.5 | Bicarbonate [cytosol] + 3Beta-Hydroxyandrost-5-En-17-One 3-Sulfate [extracellular space] + S-Glutathionyl-Ethacrynic-Acid [cytosol] → Bicarbonate [extracellular space] + 3Beta-Hydroxyandrost-5-En-17-One 3-Sulfate [cytosol] + S-Glutathionyl-Ethacrynic-Acid [extracellular space] | several | - | SLCO1B1 | 11076396, 14579113
Resistance-Nodulation-Cell Division (Rnd) Tcdb:2.A.60.1.5 | Bicarbonate [cytosol] + Bis(Beta-Glucosyluronate)Bilirubin [extracellular space] + Glutathionyl-Leuc4 [cytosol] → Bicarbonate [extracellular space] + Bis(Beta-Glucosyluronate)Bilirubin [cytosol] + Glutathionyl-Leuc4 [extracellular space] | several | - | SLCO1B1 | 11076396, 14579113
Resistance-Nodulation-Cell Division (Rnd) Tcdb:2.A.60.1.5 | Bicarbonate [cytosol] + Bis(Beta-Glucosyluronate)Bilirubin [extracellular space] + 1-(S-Glutathionyl)-2,4-Dinitrobenzene [cytosol] → Bicarbonate [extracellular space] + Bis(Beta-Glucosyluronate)Bilirubin [cytosol] + 1-(S-Glutathionyl)-2,4-Dinitrobenzene [extracellular space] | several | - | SLCO1B1 | 11076396, 14579113
Resistance-Nodulation-Cell Division (Rnd) Tcdb:2.A.60.1.5 | Bicarbonate [cytosol] + Bis(Beta-Glucosyluronate)Bilirubin [extracellular space] + S-Glutathionyl-Ethacrynic-Acid [cytosol] → Bicarbonate [extracellular space] + Bis(Beta-Glucosyluronate)Bilirubin [cytosol] + S-Glutathionyl-Ethacrynic-Acid [extracellular space] | several | - | SLCO1B1 | 11076396, 14579113
Bile Acid Intracellular Transport | Taurochenodeoxycholate [extracellular space] ⇌ Taurochenodeoxycholate [cytosol] | several | - | - | -
ATP-Binding Cassette (ABC) Tcdb:3.A.1.201.2 | H2O [cytosol] + ATP [cytosol] + Taurochenodeoxycholate [cytosol] → H+ [cytosol] + ADP [cytosol] + Orthophosphate [cytosol] + Taurochenodeoxycholate [extracellular space] | several | - | ABCB11 | 15297262, 17416343
Glycoside-Pentoside-Hexuronide (Gph):Cation Symporter Tcdb:2.A.28.1.1 | 2 Sodium [extracellular space] + Taurochenodeoxycholate [extracellular space] → 2 Sodium [cytosol] + Taurochenodeoxycholate [cytosol] | several | - | SLC10A1 | 11076396, 11819755, 17404808, 6384004
HMR 9603 | 3 Sodium [extracellular space] + 2 Chloride [extracellular space] + Glycine Betaine [extracellular space] → 3 Sodium [cytosol] + Glycine Betaine [cytosol] + 2 Chloride [cytosol] | several | - | SLC6A12 | -
Betaine Transport (Sodium Symport) (2:1) | 2 Sodium [extracellular space] + Glycine Betaine [extracellular space] ⇌ 2 Sodium [cytosol] + Glycine Betaine [cytosol] | several | - | SLC6A12 | 12719981
HMR 9613 | 2 Sodium [extracellular space] + 4-Aminobutanoate [extracellular space] + Chloride [extracellular space] → 2 Sodium [cytosol] + 4-Aminobutanoate [cytosol] + Chloride [cytosol] | several | - | SLC6A13 or SLC6A11 or SLC6A1 | -
HMR 9620 | Sodium [extracellular space] + Choline [extracellular space] + Chloride [extracellular space] → Sodium [cytosol] + Choline [cytosol] + Chloride [cytosol] | several | - | SLC5A7 | -
Folate Transport by Oats | Folate [extracellular space] + Sulfate [cytosol] ⇌ Folate [cytosol] + Sulfate [extracellular space] | several | - | SLC22A7 or SLC22A8 or SLC22A11 | -
Sulfate Transport via Oxalate Antiport (2:1) | Oxalate [cytosol] + 2 Sulfate [extracellular space] → Oxalate [extracellular space] + 2 Sulfate [cytosol] | several | - | SLC26A6 or SLC26A6 or SLC26A6 | 12759755
Sulfate Transport via Sodium Symport | 2 Sodium [extracellular space] + Sulfate [extracellular space] ⇌ 2 Sodium [cytosol] + Sulfate [cytosol] | several | - | SLC13A4 | 10535998, 15607730
Active Transport | H2O [cytosol] + ATP [cytosol] + Sulfate [cytosol] → H+ [cytosol] + ADP [cytosol] + Orthophosphate [cytosol] + Sulfate [extracellular space] | several | 4.1.3.6 | - | 15297262
Zinc (Zn2+)-Iron (Fe2+) Permease (Zip), Tcdb:2.A.53.2.2 | Bicarbonate [cytosol] + Sulfate [extracellular space] → Bicarbonate [extracellular space] + Sulfate [cytosol] | several | - | SLC26A1 | 12759755
Transport of 5-Hydroxyindoleacetate | Sulfate [cytosol] + 5-Hydroxyindoleacetate [extracellular space] ⇌ 5-Hydroxyindoleacetate [cytosol] + Sulfate [extracellular space] | several | - | SLC4A1 | -
Transport of Quinolinic Acid | Sulfate [cytosol] + Quinolinic Acid [extracellular space] ⇌ Quinolinic Acid [cytosol] + Sulfate [extracellular space] | several | - | SLC22A6 | -
Transport of Methylmalonate, Antiport with Sulphate | Sulfate [extracellular space] + Methylmalonate [cytosol] ⇌ Sulfate [cytosol] + Methylmalonate [extracellular space] | several | - | - | 18213522
Transport of Methylmalonate, Antiport with Sulphite | Methylmalonate [cytosol] + Sulfite [extracellular space] ⇌ Sulfite [cytosol] + Methylmalonate [extracellular space] | several | - | - | 18213522
Transport of Methylmalonate, Antiport with Thio-Sulphate | Thiosulfate [extracellular space] + Methylmalonate [cytosol] ⇌ Thiosulfate [cytosol] + Methylmalonate [extracellular space] | several | - | - | 18213522
Transport of Methylmalonate, Antiport with Phsophate | Orthophosphate [extracellular space] + Methylmalonate [cytosol] ⇌ Orthophosphate [cytosol] + Methylmalonate [extracellular space] | several | - | - | 18213522
Thiosulfate Transport via Sodium Symport | 3 Sodium [extracellular space] + Thiosulfate [extracellular space] ⇌ 3 Sodium [cytosol] + Thiosulfate [cytosol] | several | - | SLC13A1 | 10811962, 11161786
HMR 3951 | Sodium [cytosol] + Sulfite [cytosol] ⇌ Sodium [extracellular space] + Sulfite [extracellular space] | several | - | - | -
HMR_7700 | 3 Sodium [extracellular space] + Sulfate [extracellular space] → 3 Sodium [cytosol] + Sulfate [cytosol] | several | - | SLC13A1 | -
HMR_9590 | 2 H+ [extracellular space] + Sulfate [extracellular space] → 2 H+ [cytosol] + Sulfate [cytosol] | several | - | SLC26A1 or SLC26A2 | -
Folate Transport by Folate Receptors | Folate [extracellular space] → Folate [cytosol] | several | - | FOLR1 or FOLR2 or FOLR3 | 14739191, 14977409, 14998787, 16109384, 16171773, 16750224
Ursodeoxycholic acid transport via sodium cotransport | 2 Sodium [extracellular space] + Ursodeoxycholate [extracellular space] → 2 Sodium [cytosol] + Ursodeoxycholate [cytosol] | several | - | (SLC10A1) or (SLC10A2) | 25210150, 26579438
Organic Anion Transporter 5 Utilized Transport | Prostaglandin I2 [extracellular space] ⇌ Prostaglandin I2 [cytosol] | several | - | SLC22A10 | 11023036, 12739169, 12856180, 12883891, 1554704, 18021224, 4553030, 793184, 8725559, 8781017
Formation of Prostaglandin I2 | Prostaglandin I2 ⇌ 15-Keto-Prostaglandin F2A | cytosol | - | - | 21962087
Organic Anion Transporter 5 Utilized Transport | Prostaglandin H2 [extracellular space] ⇌ Prostaglandin H2 [cytosol] | several | - | SLC22A10 | 11023036, 12739169, 12856180, 12883891, 1554704, 18021224, 4553030, 793184, 8725559, 8781017
Prostaglandin Uniport | Prostaglandin F2Alpha [extracellular space] ⇌ Prostaglandin F2Alpha [cytosol] | several | - | SLC22A2 or SLC22A2 or SLC22A1 | 12827517, 12883891, 9187257
Resistance-Nodulation-Cell Division (Rnd) Tcdb:2.A.60.1.5 | Bicarbonate [cytosol] + S-Glutathionyl-Ethacrynic-Acid [cytosol] + Prostaglandin-E3 [extracellular space] → Bicarbonate [extracellular space] + S-Glutathionyl-Ethacrynic-Acid [extracellular space] + Prostaglandin-E3 [cytosol] | several | - | SLCO1B1 | 11076396, 14579113
Prostaglandine E1 Transport (ATP-Dependent) | H2O [cytosol] + ATP [cytosol] + Prostaglandin E1 [cytosol] → H+ [cytosol] + ADP [cytosol] + Orthophosphate [cytosol] + Prostaglandin E1 [extracellular space] | several | 2.8.2.2 | ABCC4 | 11447229, 12637526, 12835412
Resistance-Nodulation-Cell Division (Rnd) Tcdb:2.A.60.1.5 | Bicarbonate [cytosol] + Prostaglandin E1 [extracellular space] + Glutathionyl-Leuc4 [cytosol] → Bicarbonate [extracellular space] + Prostaglandin E1 [cytosol] + Glutathionyl-Leuc4 [extracellular space] | several | - | SLCO1B1 | 11076396, 14579113
Organic Anion Transporter 5 Utilized Transport | Prostaglandin E1 [extracellular space] ⇌ Prostaglandin E1 [cytosol] | several | - | SLC22A10 | 11023036, 12739169, 12856180, 12883891, 1554704, 18021224, 4553030, 793184, 8725559, 8781017
Resistance-Nodulation-Cell Division (Rnd) Tcdb:2.A.60.1.5 | Bicarbonate [cytosol] + Prostaglandin E1 [extracellular space] + 1-(S-Glutathionyl)-2,4-Dinitrobenzene [cytosol] → Bicarbonate [extracellular space] + Prostaglandin E1 [cytosol] + 1-(S-Glutathionyl)-2,4-Dinitrobenzene [extracellular space] | several | - | SLCO1B1 | 11076396, 14579113
Resistance-Nodulation-Cell Division (Rnd) Tcdb:2.A.60.1.5 | Bicarbonate [cytosol] + Prostaglandin E1 [extracellular space] + S-Glutathionyl-Ethacrynic-Acid [cytosol] → Bicarbonate [extracellular space] + Prostaglandin E1 [cytosol] + S-Glutathionyl-Ethacrynic-Acid [extracellular space] | several | - | SLCO1B1 | 11076396, 14579113
Resistance-Nodulation-Cell Division (Rnd) Tcdb:2.A.60.1.5 | Bicarbonate [cytosol] + S-Glutathionyl-Ethacrynic-Acid [cytosol] + Prostaglandin-A2 [extracellular space] → Bicarbonate [extracellular space] + S-Glutathionyl-Ethacrynic-Acid [extracellular space] + Prostaglandin-A2 [cytosol] | several | - | SLCO1B1 | 11076396, 14579113
Arachidonate (N-C18:1) Transport by FATP | ATP [cytosol] + CoA [cytosol] + Arachidonate [extracellular space] → AMP [cytosol] + Diphosphate [cytosol] + Arachidonoyl Coenzyme A [cytosol] | several | - | SLC27A1 or SLC27A4 | -
Transport of Iodide via Uniport | Iodide [extracellular space] ⇌ Iodide [cytosol] | several | - | SLC5A8 | 1217270
Na+ / Iodide Symport | 2 Sodium [extracellular space] + Iodide [extracellular space] ⇌ 2 Sodium [cytosol] + Iodide [cytosol] | several | - | SLC5A5 | 10893432, 11034615, 12679487, 12748858, 15546855, 8559252, 8806637, 9341168
HMR 6989 | Sodium [extracellular space] + Iodide [extracellular space] → Sodium [cytosol] + Iodide [cytosol] | several | - | SLC5A5 | -
Resistance-Nodulation-Cell Division (Rnd) Tcdb:2.A.60.1.5 | Bicarbonate [cytosol] + Leukotriene D4 [extracellular space] + Glutathionyl-Leuc4 [cytosol] → Bicarbonate [extracellular space] + Leukotriene D4 [cytosol] + Glutathionyl-Leuc4 [extracellular space] | several | - | SLCO1B1 | 11076396, 14579113
Transport of Leukotriene D4 | Leukotriene D4 [extracellular space] ⇌ Leukotriene D4 [cytosol] | several | - | - | 10358072, 12507753, 9334206
Resistance-Nodulation-Cell Division (Rnd) Tcdb:2.A.60.1.5 | Bicarbonate [cytosol] + Glutathionyl-Leuc4 [cytosol] + W-Hydroxyl Arachidonic Acid [extracellular space] → Bicarbonate [extracellular space] + Glutathionyl-Leuc4 [extracellular space] + W-Hydroxyl Arachidonic Acid [cytosol] | several | - | SLCO1B1 | 11076396, 14579113
Organic Anion Transporter 5 Utilized Transport | W-Hydroxyl Arachidonic Acid [extracellular space] ⇌ W-Hydroxyl Arachidonic Acid [cytosol] | several | - | SLC22A10 | 11023036, 12739169, 12856180, 12883891, 1554704, 18021224, 4553030, 793184, 8725559, 8781017
Transport of W-Hydroxyl Arachidonic Acid, Active Transport | H2O [cytosol] + ATP [cytosol] + W-Hydroxyl Arachidonic Acid [cytosol] → H+ [cytosol] + ADP [cytosol] + Orthophosphate [cytosol] + W-Hydroxyl Arachidonic Acid [extracellular space] | several | - | - | 24653705, 9831619, 5555776, 23104810
Resistance-Nodulation-Cell Division (Rnd) Tcdb:2.A.60.1.5 | Bicarbonate [cytosol] + 1-(S-Glutathionyl)-2,4-Dinitrobenzene [cytosol] + W-Hydroxyl Arachidonic Acid [extracellular space] → Bicarbonate [extracellular space] + 1-(S-Glutathionyl)-2,4-Dinitrobenzene [extracellular space] + W-Hydroxyl Arachidonic Acid [cytosol] | several | - | SLCO1B1 | 11076396, 14579113
Transport of W-Hydroxyl Arachidonic Acid, Diffusion | W-Hydroxyl Arachidonic Acid [cytosol] ⇌ W-Hydroxyl Arachidonic Acid [extracellular space] | several | - | - | -
Resistance-Nodulation-Cell Division (Rnd) Tcdb:2.A.60.1.5 | Bicarbonate [cytosol] + S-Glutathionyl-Ethacrynic-Acid [cytosol] + W-Hydroxyl Arachidonic Acid [extracellular space] → Bicarbonate [extracellular space] + S-Glutathionyl-Ethacrynic-Acid [extracellular space] + W-Hydroxyl Arachidonic Acid [cytosol] | several | - | SLCO1B1 | 11076396, 14579113
Resistance-Nodulation-Cell Division (Rnd) Tcdb:2.A.60.1.5 | Bicarbonate [cytosol] + Glutathionyl-Leuc4 [cytosol] + 9S,11,15S-Trihydroxy-Thromboxa-5Z,13E-Dien-1-Oic Acid [extracellular space] → Bicarbonate [extracellular space] + Glutathionyl-Leuc4 [extracellular space] + 9S,11,15S-Trihydroxy-Thromboxa-5Z,13E-Dien-1-Oic Acid [cytosol] | several | - | SLCO1B1 | 11076396, 14579113
Resistance-Nodulation-Cell Division (Rnd) Tcdb:2.A.60.1.5 | Bicarbonate [cytosol] + Leukotriene A4 [extracellular space] + Glutathionyl-Leuc4 [cytosol] → Bicarbonate [extracellular space] + Leukotriene A4 [cytosol] + Glutathionyl-Leuc4 [extracellular space] | several | - | SLCO1B1 | 11076396, 14579113
Transport of Leukotriene A4 | Leukotriene A4 [extracellular space] ⇌ Leukotriene A4 [cytosol] | several | - | SLC22A10 | 15987839, 9927705
Resistance-Nodulation-Cell Division (Rnd) Tcdb:2.A.60.1.5 | Bicarbonate [cytosol] + Leukotriene B4 [extracellular space] + Glutathionyl-Leuc4 [cytosol] → Bicarbonate [extracellular space] + Leukotriene B4 [cytosol] + Glutathionyl-Leuc4 [extracellular space] | several | - | SLCO1B1 | 11076396, 14579113
Transport of Leukotriene B4 | Leukotriene B4 [extracellular space] ⇌ Leukotriene B4 [cytosol] | several | - | SLC22A10 | -
Resistance-Nodulation-Cell Division (Rnd) Tcdb:2.A.60.1.5 | Bicarbonate [cytosol] + Leukotriene E4 [extracellular space] + Glutathionyl-Leuc4 [cytosol] → Bicarbonate [extracellular space] + Leukotriene E4 [cytosol] + Glutathionyl-Leuc4 [extracellular space] | several | - | SLCO1B1 | 11076396, 14579113
Transport of Leukotriene E4 | Leukotriene E4 [extracellular space] ⇌ Leukotriene E4 [cytosol] | several | - | SLC22A10 | -
Resistance-Nodulation-Cell Division (Rnd) Tcdb:2.A.60.1.5 | Bicarbonate [cytosol] + Leukotriene F4 [extracellular space] + Glutathionyl-Leuc4 [cytosol] → Bicarbonate [extracellular space] + Leukotriene F4 [cytosol] + Glutathionyl-Leuc4 [extracellular space] | several | - | SLCO1B1 | 11076396, 14579113
Transport of Leukotriene F4 | Leukotriene F4 [extracellular space] ⇌ Leukotriene F4 [cytosol] | several | - | SLC22A10 | -
Resistance-Nodulation-Cell Division (Rnd) Tcdb:2.A.60.1.5 | Bicarbonate [cytosol] + Mono(Glucosyluronic Acid)Bilirubin [extracellular space] + Glutathionyl-Leuc4 [cytosol] → Bicarbonate [extracellular space] + Mono(Glucosyluronic Acid)Bilirubin [cytosol] + Glutathionyl-Leuc4 [extracellular space] | several | - | SLCO1B1 | 11076396, 14579113
Resistance-Nodulation-Cell Division (Rnd) Tcdb:2.A.60.1.5 | Bicarbonate [cytosol] + Glutathionyl-Leuc4 [cytosol] + Prostaglandin-A1 [extracellular space] → Bicarbonate [extracellular space] + Glutathionyl-Leuc4 [extracellular space] + Prostaglandin-A1 [cytosol] | several | - | SLCO1B1 | 11076396, 14579113
Resistance-Nodulation-Cell Division (Rnd) Tcdb:2.A.60.1.5 | Bicarbonate [cytosol] + Glutathionyl-Leuc4 [cytosol] + Prostaglandin-B1 [extracellular space] → Bicarbonate [extracellular space] + Glutathionyl-Leuc4 [extracellular space] + Prostaglandin-B1 [cytosol] | several | - | SLCO1B1 | 11076396, 14579113
Resistance-Nodulation-Cell Division (Rnd) Tcdb:2.A.60.1.5 | Bicarbonate [cytosol] + Glutathionyl-Leuc4 [cytosol] + Prostaglandin-B2 [extracellular space] → Bicarbonate [extracellular space] + Glutathionyl-Leuc4 [extracellular space] + Prostaglandin-B2 [cytosol] | several | - | SLCO1B1 | 11076396, 14579113
Resistance-Nodulation-Cell Division (Rnd) Tcdb:2.A.60.1.5 | Bicarbonate [cytosol] + Glutathionyl-Leuc4 [cytosol] + Prostaglandin-C1 [extracellular space] → Bicarbonate [extracellular space] + Glutathionyl-Leuc4 [extracellular space] + Prostaglandin-C1 [cytosol] | several | - | SLCO1B1 | 11076396, 14579113
Resistance-Nodulation-Cell Division (Rnd) Tcdb:2.A.60.1.5 | Bicarbonate [cytosol] + Glutathionyl-Leuc4 [cytosol] + Prostaglandin-C2 [extracellular space] → Bicarbonate [extracellular space] + Glutathionyl-Leuc4 [extracellular space] + Prostaglandin-C2 [cytosol] | several | - | SLCO1B1 | 11076396, 14579113
Resistance-Nodulation-Cell Division (Rnd) Tcdb:2.A.60.1.5 | Bicarbonate [cytosol] + Glutathionyl-Leuc4 [cytosol] + Prostaglandin-D1 [extracellular space] → Bicarbonate [extracellular space] + Glutathionyl-Leuc4 [extracellular space] + Prostaglandin-D1 [cytosol] | several | - | SLCO1B1 | 11076396, 14579113
Resistance-Nodulation-Cell Division (Rnd) Tcdb:2.A.60.1.5 | Bicarbonate [cytosol] + Prostaglandin D2 [extracellular space] + Glutathionyl-Leuc4 [cytosol] → Bicarbonate [extracellular space] + Prostaglandin D2 [cytosol] + Glutathionyl-Leuc4 [extracellular space] | several | - | SLCO1B1 | 11076396, 14579113
Organic Anion Transporter 5 Utilized Transport | Prostaglandin D2 [extracellular space] ⇌ Prostaglandin D2 [cytosol] | several | - | SLC22A10 | 11023036, 12739169, 12856180, 12883891, 1554704, 18021224, 4553030, 793184, 8725559, 8781017
Resistance-Nodulation-Cell Division (Rnd) Tcdb:2.A.60.1.5 | Bicarbonate [cytosol] + Glutathionyl-Leuc4 [cytosol] + Prostaglandin-D3 [extracellular space] → Bicarbonate [extracellular space] + Glutathionyl-Leuc4 [extracellular space] + Prostaglandin-D3 [cytosol] | several | - | SLCO1B1 | 11076396, 14579113
Resistance-Nodulation-Cell Division (Rnd) Tcdb:2.A.60.1.5 | Bicarbonate [cytosol] + Glutathionyl-Leuc4 [cytosol] + Prostaglandin-F1Alpha [extracellular space] → Bicarbonate [extracellular space] + Glutathionyl-Leuc4 [extracellular space] + Prostaglandin-F1Alpha [cytosol] | several | - | SLCO1B1 | 11076396, 14579113
Resistance-Nodulation-Cell Division (Rnd) Tcdb:2.A.60.1.5 | Bicarbonate [cytosol] + Prostaglandin F2Alpha [extracellular space] + Glutathionyl-Leuc4 [cytosol] → Bicarbonate [extracellular space] + Prostaglandin F2Alpha [cytosol] + Glutathionyl-Leuc4 [extracellular space] | several | - | SLCO1B1 | 11076396, 14579113
Resistance-Nodulation-Cell Division (Rnd) Tcdb:2.A.60.1.5 | Bicarbonate [cytosol] + Glutathionyl-Leuc4 [cytosol] + Prostaglandin-F2Beta [extracellular space] → Bicarbonate [extracellular space] + Glutathionyl-Leuc4 [extracellular space] + Prostaglandin-F2Beta [cytosol] | several | - | SLCO1B1 | 11076396, 14579113
Resistance-Nodulation-Cell Division (Rnd) Tcdb:2.A.60.1.5 | Bicarbonate [cytosol] + Glutathionyl-Leuc4 [cytosol] + Prostaglandin-G2 [extracellular space] → Bicarbonate [extracellular space] + Glutathionyl-Leuc4 [extracellular space] + Prostaglandin-G2 [cytosol] | several | - | SLCO1B1 | 11076396, 14579113
Resistance-Nodulation-Cell Division (Rnd) Tcdb:2.A.60.1.5 | Bicarbonate [cytosol] + Prostaglandin H2 [extracellular space] + Glutathionyl-Leuc4 [cytosol] → Bicarbonate [extracellular space] + Prostaglandin H2 [cytosol] + Glutathionyl-Leuc4 [extracellular space] | several | - | SLCO1B1 | 11076396, 14579113
Resistance-Nodulation-Cell Division (Rnd) Tcdb:2.A.60.1.5 | Bicarbonate [cytosol] + Prostaglandin I2 [extracellular space] + Glutathionyl-Leuc4 [cytosol] → Bicarbonate [extracellular space] + Prostaglandin I2 [cytosol] + Glutathionyl-Leuc4 [extracellular space] | several | - | SLCO1B1 | 11076396, 14579113
Estrone-Sulphate Transport by ABCa8 | H2O [cytosol] + ATP [cytosol] + Estrone 3-Sulfate [extracellular space] → H+ [cytosol] + ADP [cytosol] + Orthophosphate [cytosol] + Estrone 3-Sulfate [cytosol] | several | - | ABCA8 | -
Resistance-Nodulation-Cell Division (Rnd) Tcdb:2.A.60.1.5 | Bicarbonate [cytosol] + Leukotriene D4 [extracellular space] + S-Glutathionyl-Ethacrynic-Acid [cytosol] → Bicarbonate [extracellular space] + Leukotriene D4 [cytosol] + S-Glutathionyl-Ethacrynic-Acid [extracellular space] | several | - | SLCO1B1 | 11076396, 14579113
Resistance-Nodulation-Cell Division (Rnd) Tcdb:2.A.60.1.5 | Bicarbonate [cytosol] + S-Glutathionyl-Ethacrynic-Acid [cytosol] + 9S,11,15S-Trihydroxy-Thromboxa-5Z,13E-Dien-1-Oic Acid [extracellular space] → Bicarbonate [extracellular space] + S-Glutathionyl-Ethacrynic-Acid [extracellular space] + 9S,11,15S-Trihydroxy-Thromboxa-5Z,13E-Dien-1-Oic Acid [cytosol] | several | - | SLCO1B1 | 11076396, 14579113
Resistance-Nodulation-Cell Division (Rnd) Tcdb:2.A.60.1.5 | Bicarbonate [cytosol] + Leukotriene A4 [extracellular space] + S-Glutathionyl-Ethacrynic-Acid [cytosol] → Bicarbonate [extracellular space] + Leukotriene A4 [cytosol] + S-Glutathionyl-Ethacrynic-Acid [extracellular space] | several | - | SLCO1B1 | 11076396, 14579113
Resistance-Nodulation-Cell Division (Rnd) Tcdb:2.A.60.1.5 | Bicarbonate [cytosol] + Leukotriene B4 [extracellular space] + S-Glutathionyl-Ethacrynic-Acid [cytosol] → Bicarbonate [extracellular space] + Leukotriene B4 [cytosol] + S-Glutathionyl-Ethacrynic-Acid [extracellular space] | several | - | SLCO1B1 | 11076396, 14579113
Resistance-Nodulation-Cell Division (Rnd) Tcdb:2.A.60.1.5 | Bicarbonate [cytosol] + Leukotriene E4 [extracellular space] + S-Glutathionyl-Ethacrynic-Acid [cytosol] → Bicarbonate [extracellular space] + Leukotriene E4 [cytosol] + S-Glutathionyl-Ethacrynic-Acid [extracellular space] | several | - | SLCO1B1 | 11076396, 14579113
Resistance-Nodulation-Cell Division (Rnd) Tcdb:2.A.60.1.5 | Bicarbonate [cytosol] + Leukotriene F4 [extracellular space] + S-Glutathionyl-Ethacrynic-Acid [cytosol] → Bicarbonate [extracellular space] + Leukotriene F4 [cytosol] + S-Glutathionyl-Ethacrynic-Acid [extracellular space] | several | - | SLCO1B1 | 11076396, 14579113
Resistance-Nodulation-Cell Division (Rnd) Tcdb:2.A.60.1.5 | Bicarbonate [cytosol] + Mono(Glucosyluronic Acid)Bilirubin [extracellular space] + S-Glutathionyl-Ethacrynic-Acid [cytosol] → Bicarbonate [extracellular space] + Mono(Glucosyluronic Acid)Bilirubin [cytosol] + S-Glutathionyl-Ethacrynic-Acid [extracellular space] | several | - | SLCO1B1 | 11076396, 14579113
Resistance-Nodulation-Cell Division (Rnd) Tcdb:2.A.60.1.5 | Bicarbonate [cytosol] + S-Glutathionyl-Ethacrynic-Acid [cytosol] + Prostaglandin-A1 [extracellular space] → Bicarbonate [extracellular space] + S-Glutathionyl-Ethacrynic-Acid [extracellular space] + Prostaglandin-A1 [cytosol] | several | - | SLCO1B1 | 11076396, 14579113
Resistance-Nodulation-Cell Division (Rnd) Tcdb:2.A.60.1.5 | Bicarbonate [cytosol] + S-Glutathionyl-Ethacrynic-Acid [cytosol] + Prostaglandin-B1 [extracellular space] → Bicarbonate [extracellular space] + S-Glutathionyl-Ethacrynic-Acid [extracellular space] + Prostaglandin-B1 [cytosol] | several | - | SLCO1B1 | 11076396, 14579113
Resistance-Nodulation-Cell Division (Rnd) Tcdb:2.A.60.1.5 | Bicarbonate [cytosol] + S-Glutathionyl-Ethacrynic-Acid [cytosol] + Prostaglandin-B2 [extracellular space] → Bicarbonate [extracellular space] + S-Glutathionyl-Ethacrynic-Acid [extracellular space] + Prostaglandin-B2 [cytosol] | several | - | SLCO1B1 | 11076396, 14579113
Resistance-Nodulation-Cell Division (Rnd) Tcdb:2.A.60.1.5 | Bicarbonate [cytosol] + S-Glutathionyl-Ethacrynic-Acid [cytosol] + Prostaglandin-C1 [extracellular space] → Bicarbonate [extracellular space] + S-Glutathionyl-Ethacrynic-Acid [extracellular space] + Prostaglandin-C1 [cytosol] | several | - | SLCO1B1 | 11076396, 14579113
Resistance-Nodulation-Cell Division (Rnd) Tcdb:2.A.60.1.5 | Bicarbonate [cytosol] + S-Glutathionyl-Ethacrynic-Acid [cytosol] + Prostaglandin-C2 [extracellular space] → Bicarbonate [extracellular space] + S-Glutathionyl-Ethacrynic-Acid [extracellular space] + Prostaglandin-C2 [cytosol] | several | - | SLCO1B1 | 11076396, 14579113
Resistance-Nodulation-Cell Division (Rnd) Tcdb:2.A.60.1.5 | Bicarbonate [cytosol] + S-Glutathionyl-Ethacrynic-Acid [cytosol] + Prostaglandin-D1 [extracellular space] → Bicarbonate [extracellular space] + S-Glutathionyl-Ethacrynic-Acid [extracellular space] + Prostaglandin-D1 [cytosol] | several | - | SLCO1B1 | 11076396, 14579113
Resistance-Nodulation-Cell Division (Rnd) Tcdb:2.A.60.1.5 | Bicarbonate [cytosol] + Prostaglandin D2 [extracellular space] + S-Glutathionyl-Ethacrynic-Acid [cytosol] → Bicarbonate [extracellular space] + Prostaglandin D2 [cytosol] + S-Glutathionyl-Ethacrynic-Acid [extracellular space] | several | - | SLCO1B1 | 11076396, 14579113
Resistance-Nodulation-Cell Division (Rnd) Tcdb:2.A.60.1.5 | Bicarbonate [cytosol] + S-Glutathionyl-Ethacrynic-Acid [cytosol] + Prostaglandin-D3 [extracellular space] → Bicarbonate [extracellular space] + S-Glutathionyl-Ethacrynic-Acid [extracellular space] + Prostaglandin-D3 [cytosol] | several | - | SLCO1B1 | 11076396, 14579113
Resistance-Nodulation-Cell Division (Rnd) Tcdb:2.A.60.1.5 | Bicarbonate [cytosol] + S-Glutathionyl-Ethacrynic-Acid [cytosol] + Prostaglandin-F1Alpha [extracellular space] → Bicarbonate [extracellular space] + S-Glutathionyl-Ethacrynic-Acid [extracellular space] + Prostaglandin-F1Alpha [cytosol] | several | - | SLCO1B1 | 11076396, 14579113
Resistance-Nodulation-Cell Division (Rnd) Tcdb:2.A.60.1.5 | Bicarbonate [cytosol] + Prostaglandin F2Alpha [extracellular space] + S-Glutathionyl-Ethacrynic-Acid [cytosol] → Bicarbonate [extracellular space] + Prostaglandin F2Alpha [cytosol] + S-Glutathionyl-Ethacrynic-Acid [extracellular space] | several | - | SLCO1B1 | 11076396, 14579113
Resistance-Nodulation-Cell Division (Rnd) Tcdb:2.A.60.1.5 | Bicarbonate [cytosol] + S-Glutathionyl-Ethacrynic-Acid [cytosol] + Prostaglandin-F2Beta [extracellular space] → Bicarbonate [extracellular space] + S-Glutathionyl-Ethacrynic-Acid [extracellular space] + Prostaglandin-F2Beta [cytosol] | several | - | SLCO1B1 | 11076396, 14579113
Resistance-Nodulation-Cell Division (Rnd) Tcdb:2.A.60.1.5 | Bicarbonate [cytosol] + S-Glutathionyl-Ethacrynic-Acid [cytosol] + Prostaglandin-G2 [extracellular space] → Bicarbonate [extracellular space] + S-Glutathionyl-Ethacrynic-Acid [extracellular space] + Prostaglandin-G2 [cytosol] | several | - | SLCO1B1 | 11076396, 14579113
Resistance-Nodulation-Cell Division (Rnd) Tcdb:2.A.60.1.5 | Bicarbonate [cytosol] + Prostaglandin H2 [extracellular space] + S-Glutathionyl-Ethacrynic-Acid [cytosol] → Bicarbonate [extracellular space] + Prostaglandin H2 [cytosol] + S-Glutathionyl-Ethacrynic-Acid [extracellular space] | several | - | SLCO1B1 | 11076396, 14579113
Resistance-Nodulation-Cell Division (Rnd) Tcdb:2.A.60.1.5 | Bicarbonate [cytosol] + Prostaglandin I2 [extracellular space] + S-Glutathionyl-Ethacrynic-Acid [cytosol] → Bicarbonate [extracellular space] + Prostaglandin I2 [cytosol] + S-Glutathionyl-Ethacrynic-Acid [extracellular space] | several | - | SLCO1B1 | 11076396, 14579113
Resistance-Nodulation-Cell Division (Rnd) Tcdb:2.A.60.1.5 | Bicarbonate [cytosol] + Mono(Glucosyluronic Acid)Bilirubin [extracellular space] + 1-(S-Glutathionyl)-2,4-Dinitrobenzene [cytosol] → Bicarbonate [extracellular space] + Mono(Glucosyluronic Acid)Bilirubin [cytosol] + 1-(S-Glutathionyl)-2,4-Dinitrobenzene [extracellular space] | several | - | SLCO1B1 | 11076396, 14579113
Resistance-Nodulation-Cell Division (Rnd) Tcdb:2.A.60.1.5 | Bicarbonate [cytosol] + Leukotriene D4 [extracellular space] + 1-(S-Glutathionyl)-2,4-Dinitrobenzene [cytosol] → Bicarbonate [extracellular space] + Leukotriene D4 [cytosol] + 1-(S-Glutathionyl)-2,4-Dinitrobenzene [extracellular space] | several | - | SLCO1B1 | 11076396, 14579113
Resistance-Nodulation-Cell Division (Rnd) Tcdb:2.A.60.1.5 | Bicarbonate [cytosol] + 1-(S-Glutathionyl)-2,4-Dinitrobenzene [cytosol] + 9S,11,15S-Trihydroxy-Thromboxa-5Z,13E-Dien-1-Oic Acid [extracellular space] → Bicarbonate [extracellular space] + 1-(S-Glutathionyl)-2,4-Dinitrobenzene [extracellular space] + 9S,11,15S-Trihydroxy-Thromboxa-5Z,13E-Dien-1-Oic Acid [cytosol] | several | - | SLCO1B1 | 11076396, 14579113
Resistance-Nodulation-Cell Division (Rnd) Tcdb:2.A.60.1.5 | Bicarbonate [cytosol] + Leukotriene A4 [extracellular space] + 1-(S-Glutathionyl)-2,4-Dinitrobenzene [cytosol] → Bicarbonate [extracellular space] + Leukotriene A4 [cytosol] + 1-(S-Glutathionyl)-2,4-Dinitrobenzene [extracellular space] | several | - | SLCO1B1 | 11076396, 14579113
Resistance-Nodulation-Cell Division (Rnd) Tcdb:2.A.60.1.5 | Bicarbonate [cytosol] + Leukotriene B4 [extracellular space] + 1-(S-Glutathionyl)-2,4-Dinitrobenzene [cytosol] → Bicarbonate [extracellular space] + Leukotriene B4 [cytosol] + 1-(S-Glutathionyl)-2,4-Dinitrobenzene [extracellular space] | several | - | SLCO1B1 | 11076396, 14579113
Resistance-Nodulation-Cell Division (Rnd) Tcdb:2.A.60.1.5 | Bicarbonate [cytosol] + Leukotriene E4 [extracellular space] + 1-(S-Glutathionyl)-2,4-Dinitrobenzene [cytosol] → Bicarbonate [extracellular space] + Leukotriene E4 [cytosol] + 1-(S-Glutathionyl)-2,4-Dinitrobenzene [extracellular space] | several | - | SLCO1B1 | 11076396, 14579113
Resistance-Nodulation-Cell Division (Rnd) Tcdb:2.A.60.1.5 | Bicarbonate [cytosol] + Leukotriene F4 [extracellular space] + 1-(S-Glutathionyl)-2,4-Dinitrobenzene [cytosol] → Bicarbonate [extracellular space] + Leukotriene F4 [cytosol] + 1-(S-Glutathionyl)-2,4-Dinitrobenzene [extracellular space] | several | - | SLCO1B1 | 11076396, 14579113
Resistance-Nodulation-Cell Division (Rnd) Tcdb:2.A.60.1.5 | Bicarbonate [cytosol] + 1-(S-Glutathionyl)-2,4-Dinitrobenzene [cytosol] + Prostaglandin-A1 [extracellular space] → Bicarbonate [extracellular space] + 1-(S-Glutathionyl)-2,4-Dinitrobenzene [extracellular space] + Prostaglandin-A1 [cytosol] | several | - | SLCO1B1 | 11076396, 14579113
Resistance-Nodulation-Cell Division (Rnd) Tcdb:2.A.60.1.5 | Bicarbonate [cytosol] + 1-(S-Glutathionyl)-2,4-Dinitrobenzene [cytosol] + Prostaglandin-B1 [extracellular space] → Bicarbonate [extracellular space] + 1-(S-Glutathionyl)-2,4-Dinitrobenzene [extracellular space] + Prostaglandin-B1 [cytosol] | several | - | SLCO1B1 | 11076396, 14579113
Resistance-Nodulation-Cell Division (Rnd) Tcdb:2.A.60.1.5 | Bicarbonate [cytosol] + 1-(S-Glutathionyl)-2,4-Dinitrobenzene [cytosol] + Prostaglandin-B2 [extracellular space] → Bicarbonate [extracellular space] + 1-(S-Glutathionyl)-2,4-Dinitrobenzene [extracellular space] + Prostaglandin-B2 [cytosol] | several | - | SLCO1B1 | 11076396, 14579113
Resistance-Nodulation-Cell Division (Rnd) Tcdb:2.A.60.1.5 | Bicarbonate [cytosol] + 1-(S-Glutathionyl)-2,4-Dinitrobenzene [cytosol] + Prostaglandin-C1 [extracellular space] → Bicarbonate [extracellular space] + 1-(S-Glutathionyl)-2,4-Dinitrobenzene [extracellular space] + Prostaglandin-C1 [cytosol] | several | - | SLCO1B1 | 11076396, 14579113
Resistance-Nodulation-Cell Division (Rnd) Tcdb:2.A.60.1.5 | Bicarbonate [cytosol] + 1-(S-Glutathionyl)-2,4-Dinitrobenzene [cytosol] + Prostaglandin-C2 [extracellular space] → Bicarbonate [extracellular space] + 1-(S-Glutathionyl)-2,4-Dinitrobenzene [extracellular space] + Prostaglandin-C2 [cytosol] | several | - | SLCO1B1 | 11076396, 14579113
Resistance-Nodulation-Cell Division (Rnd) Tcdb:2.A.60.1.5 | Bicarbonate [cytosol] + 1-(S-Glutathionyl)-2,4-Dinitrobenzene [cytosol] + Prostaglandin-D1 [extracellular space] → Bicarbonate [extracellular space] + 1-(S-Glutathionyl)-2,4-Dinitrobenzene [extracellular space] + Prostaglandin-D1 [cytosol] | several | - | SLCO1B1 | 11076396, 14579113
Resistance-Nodulation-Cell Division (Rnd) Tcdb:2.A.60.1.5 | Bicarbonate [cytosol] + Prostaglandin D2 [extracellular space] + 1-(S-Glutathionyl)-2,4-Dinitrobenzene [cytosol] → Bicarbonate [extracellular space] + Prostaglandin D2 [cytosol] + 1-(S-Glutathionyl)-2,4-Dinitrobenzene [extracellular space] | several | - | SLCO1B1 | 11076396, 14579113
Resistance-Nodulation-Cell Division (Rnd) Tcdb:2.A.60.1.5 | Bicarbonate [cytosol] + 1-(S-Glutathionyl)-2,4-Dinitrobenzene [cytosol] + Prostaglandin-D3 [extracellular space] → Bicarbonate [extracellular space] + 1-(S-Glutathionyl)-2,4-Dinitrobenzene [extracellular space] + Prostaglandin-D3 [cytosol] | several | - | SLCO1B1 | 11076396, 14579113
Resistance-Nodulation-Cell Division (Rnd) Tcdb:2.A.60.1.5 | Bicarbonate [cytosol] + 1-(S-Glutathionyl)-2,4-Dinitrobenzene [cytosol] + Prostaglandin-F1Alpha [extracellular space] → Bicarbonate [extracellular space] + 1-(S-Glutathionyl)-2,4-Dinitrobenzene [extracellular space] + Prostaglandin-F1Alpha [cytosol] | several | - | SLCO1B1 | 11076396, 14579113
Resistance-Nodulation-Cell Division (Rnd) Tcdb:2.A.60.1.5 | Bicarbonate [cytosol] + Prostaglandin F2Alpha [extracellular space] + 1-(S-Glutathionyl)-2,4-Dinitrobenzene [cytosol] → Bicarbonate [extracellular space] + Prostaglandin F2Alpha [cytosol] + 1-(S-Glutathionyl)-2,4-Dinitrobenzene [extracellular space] | several | - | SLCO1B1 | 11076396, 14579113
Resistance-Nodulation-Cell Division (Rnd) Tcdb:2.A.60.1.5 | Bicarbonate [cytosol] + 1-(S-Glutathionyl)-2,4-Dinitrobenzene [cytosol] + Prostaglandin-F2Beta [extracellular space] → Bicarbonate [extracellular space] + 1-(S-Glutathionyl)-2,4-Dinitrobenzene [extracellular space] + Prostaglandin-F2Beta [cytosol] | several | - | SLCO1B1 | 11076396, 14579113
Resistance-Nodulation-Cell Division (Rnd) Tcdb:2.A.60.1.5 | Bicarbonate [cytosol] + 1-(S-Glutathionyl)-2,4-Dinitrobenzene [cytosol] + Prostaglandin-G2 [extracellular space] → Bicarbonate [extracellular space] + 1-(S-Glutathionyl)-2,4-Dinitrobenzene [extracellular space] + Prostaglandin-G2 [cytosol] | several | - | SLCO1B1 | 11076396, 14579113
Resistance-Nodulation-Cell Division (Rnd) Tcdb:2.A.60.1.5 | Bicarbonate [cytosol] + Prostaglandin H2 [extracellular space] + 1-(S-Glutathionyl)-2,4-Dinitrobenzene [cytosol] → Bicarbonate [extracellular space] + Prostaglandin H2 [cytosol] + 1-(S-Glutathionyl)-2,4-Dinitrobenzene [extracellular space] | several | - | SLCO1B1 | 11076396, 14579113
Resistance-Nodulation-Cell Division (Rnd) Tcdb:2.A.60.1.5 | Bicarbonate [cytosol] + Prostaglandin I2 [extracellular space] + 1-(S-Glutathionyl)-2,4-Dinitrobenzene [cytosol] → Bicarbonate [extracellular space] + Prostaglandin I2 [cytosol] + 1-(S-Glutathionyl)-2,4-Dinitrobenzene [extracellular space] | several | - | SLCO1B1 | 11076396, 14579113
Deoxyinosine Transport via Diffusion | Deoxyinosine [extracellular space] ⇌ Deoxyinosine [cytosol] | several | - | SLC29A2 | 10899995
D-Lactate Transport via Proton Symport | H+ [extracellular space] + (R)-Lactate [extracellular space] ⇌ H+ [cytosol] + (R)-Lactate [cytosol] | several | - | SLC16A7 or SLC16A8 or SLC16A1 or SLC16A3 | 10493836, 10510291, 11101640, 12739169, 7835905, 8476015, 9425115, 9508842, 9649795, 9786900, 9824713
Transport of Demethylated Antipyrine | Demethylated Antipyrine [extracellular space] ⇌ Demethylated Antipyrine [cytosol] | several | - | - | -

Subsystem: Transport, extracellular